A KEGG organism pathway
Organism: Anaplasma marginale Dawn (Prokaryotes > Bacteria > Alphaproteobacteria > Anaplasma)
The steps and any description are KEGG's general ones. This genome's genes are matched to them by orthology.

Reactions:
GTP => Formamidopyrimidine nucleoside triphosphate. GTP + H2O <=> Formamidopyrimidine nucleoside triphosphate (R00428, EC 3.5.4.16). Catalysed by GTP cyclohydrolase IA: U370_02365.
Formamidopyrimidine nucleoside triphosphate => 2,5-Diaminopyrimidine nucleoside triphosphate. Formamidopyrimidine nucleoside triphosphate + H2O <=> 2,5-Diaminopyrimidine nucleoside triphosphate + Formate (R05046, EC 3.5.4.16). Catalysed by GTP cyclohydrolase IA: U370_02365.
2,5-Diaminopyrimidine nucleoside triphosphate <=> 2,5-Diamino-6-(5'-triphosphoryl-3',4'-trihydroxy-2'-oxopentyl)-amino-4-oxopyrimidine (R05048, EC 3.5.4.16). Catalysed by GTP cyclohydrolase IA: U370_02365.
2,5-Diamino-6-(5'-triphosphoryl-3',4'-trihydroxy-2'-oxopentyl)-amino-4-oxopyrimidine => 7,8-Dihydroneopterin 3'-triphosphate. 7,8-Dihydroneopterin 3'-triphosphate + H2O <=> 2,5-Diamino-6-(5'-triphosphoryl-3',4'-trihydroxy-2'-oxopentyl)-amino-4-oxopyrimidine (R04639, EC 3.5.4.16). Catalysed by GTP cyclohydrolase IA: U370_02365.
7,8-Dihydroneopterin => 6-(Hydroxymethyl)-7,8-dihydropterin. 7,8-Dihydroneopterin <=> Glycolaldehyde + 6-(Hydroxymethyl)-7,8-dihydropterin (R03504, EC 4.1.2.25). Catalysed by 7,8-dihydroneopterin aldolase/epimerase/oxygenase: U370_02145.
6-(Hydroxymethyl)-7,8-dihydropterin => Dihydropteroate. 6-(Hydroxymethyl)-7,8-dihydropterin + 4-Aminobenzoate <=> Dihydropteroate + H2O (R03066, EC 2.5.1.15). Catalysed by dihydropteroate synthase: U370_03555.
6-Hydroxymethyl-7,8-dihydropterin diphosphate => Dihydropteroate. 6-Hydroxymethyl-7,8-dihydropterin diphosphate + 4-Aminobenzoate <=> Diphosphate + Dihydropteroate (R03067, EC 2.5.1.15). Catalysed by dihydropteroate synthase: U370_03555.
Dihydropteroate => Dihydrofolate. ATP + Dihydropteroate + L-Glutamate <=> ADP + Orthophosphate + Dihydrofolate (R02237, EC 6.3.2.12, 6.3.2.17). Catalysed by dihydrofolate synthase / folylpolyglutamate synthase: U370_02660.
7,8-Dihydroneopterin => 7,8-Dihydroxanthopterin. 7,8-Dihydroneopterin + Oxygen <=> 7,8-Dihydroxanthopterin + Formate + Glycolaldehyde (R11037, EC 1.13.11.81). Catalysed by 7,8-dihydroneopterin aldolase/epimerase/oxygenase: U370_02145.
7,8-Dihydroneopterin <=> 7,8-Dihydromonapterin (R11073, EC 5.1.99.8). Catalysed by 7,8-dihydroneopterin aldolase/epimerase/oxygenase: U370_02145.
Tetrahydrofolate <=> THF-L-glutamate. ATP + Tetrahydrofolate + L-Glutamate <=> ADP + Orthophosphate + THF-L-glutamate (R00942, EC 6.3.2.17). Catalysed by dihydrofolate synthase / folylpolyglutamate synthase: U370_02660.
THF-polyglutamate <=> THF-polyglutamate. ATP + THF-polyglutamate(n) + L-Glutamate <=> ADP + Orthophosphate + THF-polyglutamate(n+1) (R04241, EC 6.3.2.17). Catalysed by dihydrofolate synthase / folylpolyglutamate synthase: U370_02660.

The pathway described above: Folate biosynthesis - Anaplasma marginale Dawn
KEGG pathway amw00790
Class: Metabolism > Metabolism of cofactors and vitamins
